Lactobacillus delbrueckii subsp. indicus DSM 15996 (Tjmoutinho/Lactobacillus): Glutathione metabolism
Organism: Lactobacillus delbrueckii subsp. indicus DSM 15996
3 reactions and 3 genes.
The model file names no subsystems; reactions are grouped by the subsystem or pathway that their identifiers have in BiGG, VMH, KEGG or MetaCyc, so a group may be only a fragment of its pathway.

1. L-cysteinylglycine dipeptidase, EC 3.4.11.1, 3.4.11.2, 3.4.11.23
   H2O + Cys-Gly ⇌ Glycine + L-Cysteine  (cytosol)
   Genes: 1423824_._3_._peg_._1028 or 1423824_._3_._peg_._1107

2. glutathione gamma-glutamylaminopeptidase, EC 2.3.2.2, 3.4.19.13
   L-Glutamate + Cys-Gly → H2O + GSH  (cytosol)

3. Thiosulfate:thiol sulfurtransferase, EC 2.8.1.3
   2 GSH + H2S2O3 ⇌ H+ + Sulfite + Oxidized glutathione + H2S  (cytosol)
   Genes: 1423824_._3_._peg_._1216

Genes: 1423824_._3_._peg_._1028, 1423824_._3_._peg_._1107, 1423824_._3_._peg_._1216